Exchange/demand reaction in Bifidobacterium breve HPH0326
Subsystem of AGORA2 Bifidobacterium breve HPH0326, a genome-scale metabolic model of Bifidobacterium breve HPH0326, version 2.01. It holds 178 reactions and 105 genes.

reaction | equation | compartment | EC | gene rule | PMID
DM_atp_c_: Demand for ATP, Cytosolic | ATP + H2O → ADP + H+ + phosphate | cytosol | - | - | -
dreplication: DNA replication | → DNA replication | cytosol | - | 6666666.58908.peg.77 and 6666666.58908.peg.76 and 6666666.58908.peg.630 and 6666666.58908.peg.1582 and 6666666.58908.peg.790 and 6666666.58908.peg.1416 and (6666666.58908.peg.310 or 6666666.58908.peg.356 or 6666666.58908.peg.951 or 6666666.58908.peg.1766) and 6666666.58908.peg.1437 and 6666666.58908.peg.257 and 6666666.58908.peg.1436 and 6666666.58908.peg.1490 and 6666666.58908.peg.255 and 6666666.58908.peg.72 and 6666666.58908.peg.226 and 6666666.58908.peg.2153 and 6666666.58908.peg.73 and 6666666.58908.peg.882 and 6666666.58908.peg.779 and 6666666.58908.peg.1498 | -
pbiosynthesis: Protein biosynthesis | → Protein biosynthesis | cytosol | - | 6666666.58908.peg.1062 and 6666666.58908.peg.1115 and 6666666.58908.peg.1114 and 6666666.58908.peg.1119 and 6666666.58908.peg.1129 and 6666666.58908.peg.311 and 6666666.58908.peg.471 and 6666666.58908.peg.1117 and 6666666.58908.peg.1127 and 6666666.58908.peg.1128 and 6666666.58908.peg.973 and 6666666.58908.peg.1749 and 6666666.58908.peg.135 and 6666666.58908.peg.1945 and 6666666.58908.peg.1240 and 6666666.58908.peg.690 and 6666666.58908.peg.1123 and 6666666.58908.peg.1579 and 6666666.58908.peg.1654 and 6666666.58908.peg.1106 and 6666666.58908.peg.1944 and 6666666.58908.peg.324 and 6666666.58908.peg.1963 and 6666666.58908.peg.992 and 6666666.58908.peg.1112 and 6666666.58908.peg.885 and 6666666.58908.peg.837 and 6666666.58908.peg.1148 and 6666666.58908.peg.1126 and 6666666.58908.peg.71 and 6666666.58908.peg.1147 and 6666666.58908.peg.1178 and 6666666.58908.peg.1211 and 6666666.58908.peg.1431 and 6666666.58908.peg.1432 and 6666666.58908.peg.479 and 6666666.58908.peg.1080 and 6666666.58908.peg.1107 and 6666666.58908.peg.1130 and 6666666.58908.peg.952 and 6666666.58908.peg.309 and 6666666.58908.peg.1122 and 6666666.58908.peg.1121 and 6666666.58908.peg.899 and 6666666.58908.peg.689 and 6666666.58908.peg.1339 and 6666666.58908.peg.1125 and 6666666.58908.peg.1120 and 6666666.58908.peg.1116 and 6666666.58908.peg.325 and 6666666.58908.peg.1113 and 6666666.58908.peg.838 and 6666666.58908.peg.1917 and 6666666.58908.peg.273 and 6666666.58908.peg.339 and 6666666.58908.peg.323 and 6666666.58908.peg.1230 and (6666666.58908.peg.1118 or 6666666.58908.peg.667) and 6666666.58908.peg.452 and 6666666.58908.peg.1131 and 6666666.58908.peg.1124 and 6666666.58908.peg.1886 and 6666666.58908.peg.2157 and 6666666.58908.peg.312 and 6666666.58908.peg.1177 and 6666666.58908.peg.1261 and 6666666.58908.peg.1132 and 6666666.58908.peg.494 and 6666666.58908.peg.1108 and 6666666.58908.peg.1167 and 6666666.58908.peg.467 and 6666666.58908.peg.1104 and 6666666.58908.peg.1239 | -
rtranscription: RNA transcription | → RNA transcription | cytosol | - | 6666666.58908.peg.60 and 6666666.58908.peg.1489 and 6666666.58908.peg.70 and 6666666.58908.peg.1105 and 6666666.58908.peg.1208 and 6666666.58908.peg.582 and 6666666.58908.peg.478 and 6666666.58908.peg.581 and 6666666.58908.peg.1097 | -
Boundary reactions, cytosol, leaves the system: 4-Hydroxy-benzyl alcohol; 5-Methylthio-D-ribose; glycolaldehyde; Sodium; cardiolipin (tetraoctadecanoyl, n-C18:0); cardiolipin (14-methyl-hexadecanoyl, anteiso-C17); cardiolipin (15-methyl-hexadecanoyl, iso-C17); 5-Deoxyadenosine; KDO(2)-lipid IV(A) with laurate; teichuronic acid (GlcA + GalNac, 45 repeating unit); [ThiS protein].
Boundary reactions, cytosol, both ways: 4,5-dihydroxy-2,3-pentanedione; Produced biomass; Peptidoglycan polymer (n-1 subunits); 5,6-Dimethylbenzimidazole; Thiocarboxy-[ThiS protein].
Boundary reactions, extracellular space, both ways: (S)-propane-1,2-diol; 4-Aminobenzoate; 4-Amino-5-hydroxymethyl-2-methylpyrimidine; 5-Methyltetrahydrofolate; 7-Aminoclonazepam; chenodeoxycholate; lithocholate; taurolithocholate; Glycodeoxycholic Acid; Acetate; Acetaldehyde; N-acetyl-D-glucosamine; Adenine; Adenosylcobalamin; L-alanine; L-alanyl-L-aspartate; L-alanyl-L-glutamine; L-alanyl-L-glutamate; L-alanylglycine; L-alanyl-L-histidine; L-alanyl-L-leucine; L-alanyl-L-threonine; Amylopectin, 900 repeat units; amylose (n=300 repeat units, alpha-1,4-glc); 7-Amino Nitrozepam; L-arabinose; Arbutin; L-asparagine; L-aspartate; Biotin; calcium(2+); Cob(I)alamin; Cadmium; Cellotetrose; L-cysteinylglycine; Chloramphenicol; Cholate; Chloride; Carbon dioxide; Co2+; Cu2+; L-cysteine; Clonazepam; deoxycholic acid; Dextrin; glycochenodeoxycholate; 1,4-Dihydroxy-2-naphthoate; 2-deoxy-D-ribose; Ethanol; Fe2+; Fe3+; Folate; Formate; D-Fructose; L-fucose; Fumarate; D-Galactose; Galactan (ECMDB21653); D-Galactosamine; galactitol; D-Glucosamine; glycocholate; D-glucose; L-glutamate; Glycine; Glycyl-L-asparagine; Glycyl-L-aspartate; Glycerol; Gly-Cys; Glycyl-L-glutamine; Glycyl-L-glutamate; Glycylleucine; Glycyl-L-methionine; Glycylphenylalanine; Glycylproline; Glycyl-L-tyrosine; proton; Water; Hg2+; L-histidine; Hypoxanthine; L-isoleucine; Isomaltose, Brachiose; potassium; Kestose (2 fru, 1 glc inulin-type fructo-oligosaccharide); Kestopentaose (4 fru, 1 glc inulin-type fructo-oligosaccharide); Kestotetraose (3 fru, 1 glc inulin-type fructo-oligosaccharide); L-lactate; Lactulose; Lactose; L-leucine; linoleate; L-lysine; Maltose; Maltohexaose; maltotriose; D-Mannose; mannotriose (beta-1,4); Melibiose; D-Methionine; L-methionine; L-methionyl-L-alanine; L-Methionine Sulfoxide; magnesium; Mn2+; D-Mannitol; Menaquinone 7; Sodium; Nicotinate; Nitrosochloramphenicol; Ammonium; Nitrazepam, Benzalin, Neozepam; O2; octadecanoate (n-C18:0); Orotate; oxalate(2-); Lead; L-phenylalanine; Protoheme; hydrogenphosphate; (R)-Pantothenate; Diphosphate; L-proline; Pyridoxamine; Pyridoxal; Pyridoxine; Raffinose; D-ribose; Riboflavin; Salicin; D-glucitol; L-serine; Siroheme; sulfate; Spermidine; starch, structure 1 (1,6-{7[1,4-Glc], 4[1,4-Glc]}); starch, structure 2 (1,6-{2[1,4-Glc], [1,4-Glc]}); Stachyose; Succinate; Sucrose; Taurine; taurocholate; taurochenodeoxycholate; Taurodeoxycholic acid; 5,6,7,8-Tetrahydrofolate; Thiamin; L-threonine; Trehalose; L-tryptophan; thiosulfate(2-).
Boundary reactions, extracellular space, both ways: L-tyrosine; Urea; Uridine; L-valine; Xanthine; aldehydo-D-xylose; Xylooligosaccharide, xylotetraose; Zinc.